One subsystem of EMBL GEMs Aeromicrobium massiliense JC14, a genome-scale metabolic model of Aeromicrobium massiliense JC14: 69 reactions and 69 genes.
The model file names no subsystems; reactions are grouped by the subsystem or pathway that their identifiers have in BiGG, VMH, KEGG or MetaCyc, so a group may be only a fragment of its pathway.

1. 2  hydroxymethyl phenol transport inout via proton symport
   H+ [extracellular space] + 2 Hydroxymethyl phenol [extracellular space] <-> H+ [cytosol] + 2 Hydroxymethyl phenol [cytosol]

2. L arabinitol transport via passive diffusion
   L Arabinitol [extracellular space] <-> L Arabinitol [cytosol]

3. ACYSBMNt
   Acetyl-cystine-bimane [cytosol] <-> Acetyl-cystine-bimane [extracellular space]

4. Adenosine transport in via proton symport
   Adenosine [extracellular space] + H+ [extracellular space] -> Adenosine [cytosol] + H+ [cytosol]
   Genes: WP_019144504.1

5. L-arabinose transport via proton symport
   L-Arabinose [extracellular space] + H+ [extracellular space] <-> L-Arabinose [cytosol] + H+ [cytosol]
   Genes: WP_019144739.1

6. Arbutin transport via PEPPyr PTS
   Phosphoenolpyruvate [cytosol] + Arbutin [extracellular space] -> Arbutin 6-phosphate [cytosol] + Pyruvate [cytosol]

7. L asparagine reversible transport via proton symport
   L-Asparagine [extracellular space] + H+ [extracellular space] <-> L-Asparagine [cytosol] + H+ [cytosol]

8. BMNt
   Bimane [cytosol] <-> Bimane [extracellular space]

9. Calcium efflux  via ABC system, EC 3.6.3, 3.6.3.8
   ATP [cytosol] + Calcium [cytosol] + H2O [cytosol] -> ADP [cytosol] + H+ [cytosol] + Phosphate [cytosol] + Calcium [extracellular space]
   Genes: WP_019145861.1

10. Cadminum transport out via antiport
   Cadmium [cytosol] + H+ [extracellular space] + Potassium [extracellular space] -> H+ [cytosol] + Potassium [cytosol] + Cadmium [extracellular space]
   Genes: WP_019144372.1

11. Oligo-cellulose (6) transport via ABC system
   ATP [cytosol] + H2O [cytosol] + Cellulose (n=6 repeating units) [extracellular space] -> ADP [cytosol] + H+ [cytosol] + Phosphate [cytosol] + Cellulose (n=6 repeating units) [cytosol]

12. Cellobiose transport via PEP:Pyr PTS
   Phosphoenolpyruvate [cytosol] + Cellobiose [extracellular space] -> Pyruvate [periplasm] + 6pgg c [cytosol]

13. Choline transport via ABC system
   ATP [cytosol] + H2O [cytosol] + Choline [extracellular space] -> ADP [cytosol] + Choline [cytosol] + H+ [cytosol] + Phosphate [cytosol]
   Genes: WP_019146277.1 and WP_019146279.1 and WP_038951866.1 and WP_049798397.1

14. Choline sulfate transport in via ABC system
   ATP [cytosol] + H2O [cytosol] + Choline sulfate [extracellular space] -> ADP [cytosol] + H+ [cytosol] + Phosphate [cytosol] + Choline sulfate [cytosol]

15. Citrate transport in via Ni complex
   Citrate [extracellular space] + H+ [extracellular space] + Nickel [extracellular space] -> Citrate [cytosol] + H+ [cytosol] + Nickel [cytosol]

16. Cobalt (Co+2) transport via diffusion (extracellular to cytoplasm)
   Co2+ [cytosol] <-> Co2+ [extracellular space]
   Genes: WP_049798250.1

17. Cytosine transport in via proton symport
   Cytosine [extracellular space] + H+ [extracellular space] -> Cytosine [cytosol] + H+ [cytosol]
   Genes: WP_019144504.1

18. Iron (II) transport via ABC system
   ATP [cytosol] + H2O [cytosol] + Fe2+ [extracellular space] -> ADP [cytosol] + Fe2+ [cytosol] + H+ [cytosol] + Phosphate [cytosol]
   Genes: WP_081591997.1

19. Fumarate reversible transport via symport
   Fumarate [extracellular space] + H+ [extracellular space] <-> Fumarate [cytosol] + H+ [cytosol]
   Genes: WP_019144864.1

20. D galactose transport in via proton symport
   D-Galactose [extracellular space] + H+ [extracellular space] -> D-Galactose [cytosol] + H+ [cytosol]
   Genes: WP_019144693.1

21. D-glucose transport via ABC system, EC 3.6.3.17
   ATP [cytosol] + H2O [cytosol] + D-Glucose [extracellular space] -> ADP [cytosol] + D-Glucose [cytosol] + H+ [cytosol] + Phosphate [cytosol]
   Genes: WP_019146064.1 and WP_019146065.1 and WP_081591995.1

22. D-glucuronate transport via proton symport, reversible
   D-Glucuronate [extracellular space] + H+ [extracellular space] <-> D-Glucuronate [cytosol] + H+ [cytosol]

23. L-glutamine transport via ABC system, EC 3.6.3.21
   ATP [cytosol] + H2O [cytosol] + L-Glutamine [extracellular space] -> ADP [cytosol] + L-Glutamine [cytosol] + H+ [cytosol] + Phosphate [cytosol]
   Genes: (WP_019143846.1 and WP_019143847.1 and WP_019143848.1) or (WP_019144875.1 and WP_019145427.1 and WP_081591893.1)

24. L-glutamate transport via ABC system, EC 3.6.3.21
   ATP [cytosol] + H2O [cytosol] + L-Glutamate [extracellular space] -> ADP [cytosol] + L-Glutamate [cytosol] + H+ [cytosol] + Phosphate [cytosol]
   Genes: WP_019143974.1 and WP_019144876.1

25. Glucan transport via ATP transporter
   ATP [cytosol] + H2O [cytosol] + Beta-1,3/1,4-glucan (Barley, n=6, Glc beta1->3,4 Glc) [extracellular space] -> ADP [cytosol] + H+ [cytosol] + Phosphate [cytosol] + Beta-1,3/1,4-glucan (Barley, n=6, Glc beta1->3,4 Glc) [cytosol]

26. Glucan transport via ATP transporter
   ATP [cytosol] + H2O [cytosol] + Beta-1,3/1,4-glucan (Barley, n=4, Glc beta1->3,4 Glc) [extracellular space] -> ADP [cytosol] + H+ [cytosol] + Phosphate [cytosol] + Beta-1,3/1,4-glucan (Barley, n=4, Glc beta1->3,4 Glc) [cytosol]

27. Na+/glutamate symport
   L-Glutamate [extracellular space] + Sodium [extracellular space] -> L-Glutamate [cytosol] + Sodium [cytosol]
   Genes: WP_019146050.1

28. Glycine betaine transport via ABC system
   ATP [cytosol] + H2O [cytosol] + Glycine betaine [extracellular space] -> ADP [cytosol] + Glycine betaine [cytosol] + H+ [cytosol] + Phosphate [cytosol]
   Genes: WP_019146277.1 and WP_019146279.1 and WP_038951866.1 and WP_049798397.1

29. Glycine betaine transport via proton symport, reversible
   Glycine betaine [extracellular space] + H+ [extracellular space] <-> Glycine betaine [cytosol] + H+ [cytosol]
   Genes: WP_019144632.1

30. Glycogen transport in
   Glycogen [extracellular space] -> Glycogen [cytosol]

31. Hexadecanoate transport via proton symport
   H+ [periplasm] + Hexadecanoate (n-C16:0) [periplasm] -> H+ [cytosol] + Hexadecanoate (n-C16:0) [cytosol]
   Genes: WP_081591865.1

32. Ydroxyphenylacetate transport in via proton symporter
   H+ [extracellular space] + 4-Hydroxyphenylacetate [extracellular space] <-> H+ [cytosol] + 4-Hydroxyphenylacetate [cytosol]
   Genes: WP_019144520.1

33. Hydroquinone transport inout via proton symport
   H+ [extracellular space] + Hydroquinone [extracellular space] <-> H+ [cytosol] + Hydroquinone [cytosol]

34. Inosine transport in via proton symport
   H+ [extracellular space] + Inosine [extracellular space] -> H+ [cytosol] + Inosine [cytosol]
   Genes: WP_019144504.1

35. Potassium ABC transporter, EC 3.6.3.12
   ATP [cytosol] + H2O [cytosol] + Potassium [extracellular space] -> ADP [cytosol] + H+ [cytosol] + Potassium [cytosol] + Phosphate [cytosol]
   Genes: WP_019143966.1 and WP_038951508.1 and WP_049798177.1

36. Laminoribiose transport via ABC-transporter
   ATP [cytosol] + H2O [cytosol] + Laminaribiose [extracellular space] -> ADP [cytosol] + H+ [cytosol] + Phosphate [cytosol] + Laminaribiose [cytosol]

37. L lysine transport out via proton antiport reversible
   L-Lysine [cytosol] + H+ [extracellular space] -> H+ [cytosol] + L-Lysine [extracellular space]
   Genes: WP_019145131.1

38. Malate HNa lactate antiporter
   L-Lactate [cytosol] + Sodium [cytosol] + 2 H+ [extracellular space] + L-Malate [extracellular space] -> 2 H+ [cytosol] + L-Malate [cytosol] + L-Lactate [extracellular space] + Sodium [extracellular space]
   Genes: WP_020693503.1

39. L malate reversible transport via proton symport
   H+ [extracellular space] + L-Malate [extracellular space] <-> H+ [cytosol] + L-Malate [cytosol]
   Genes: WP_019144864.1

40. Maltose transport via ABC system, EC 3.6.3.19
   ATP [cytosol] + H2O [cytosol] + Maltose [extracellular space] -> ADP [cytosol] + H+ [cytosol] + Maltose [cytosol] + Phosphate [cytosol]
   Genes: WP_019146064.1 and WP_019146065.1 and WP_081591995.1

41. MALTHPabc
   ATP [cytosol] + H2O [cytosol] + Maltoheptaose [extracellular space] -> ADP [cytosol] + H+ [cytosol] + Maltoheptaose [cytosol] + Phosphate [cytosol]
   Genes: WP_019146064.1 and WP_019146065.1 and WP_081591995.1

42. L-methionine transport via ABC system
   ATP [cytosol] + H2O [cytosol] + L-Methionine [extracellular space] -> ADP [cytosol] + H+ [cytosol] + L-Methionine [cytosol] + Phosphate [cytosol]
   Genes: WP_019144663.1 and WP_019144664.1 and WP_019144665.1

43. Magnesium transport in/out via permease (no H+)
   Magnesium [extracellular space] -> Magnesium [cytosol]
   Genes: WP_038951657.1 or WP_049798250.1

44. Manganese transport via ABC system, EC 3.6.3.35
   ATP [cytosol] + H2O [cytosol] + Mn2+ [extracellular space] -> ADP [cytosol] + H+ [cytosol] + Mn2+ [cytosol] + Phosphate [cytosol]
   Genes: WP_019145321.1 and WP_038951709.1

45. Sodium proton antiporter (H:NA is 2)
   Sodium [cytosol] + 2 H+ [extracellular space] -> 2 H+ [cytosol] + Sodium [extracellular space]
   Genes: WP_019143558.1

46. Nitrate transport in via nitrite antiport
   Nitrite [cytosol] + Nitrate [extracellular space] -> Nitrate [cytosol] + Nitrite [extracellular space]
   Genes: WP_019145844.1

47. O-antigen unit (O5) translocase
   H+ [periplasm] + Undecaprenyl diphosphate galactose-rhamnose-mannose-abequose-acetyl [cytosol] -> H+ [cytosol] + Undecaprenyl diphosphate galactose-rhamnose-mannose-abequose-acetyl [periplasm]

48. O-antigen unit (O5) translocase
   Undecaprenyl diphosphate galactose-rhamnose-mannose-abequose-acetyl [periplasm] -> Undecaprenyl diphosphate galactose-rhamnose-mannose-abequose-acetyl [extracellular space]

49. Phosphate transport via ABC system, EC 3.6.3.27
   ATP [cytosol] + H2O [cytosol] + Phosphate [extracellular space] -> ADP [cytosol] + H+ [cytosol] + 2 Phosphate [cytosol]
   Genes: WP_019144607.1

50. L-proline transport via ABC system
   ATP [cytosol] + H2O [cytosol] + L-Proline [extracellular space] -> ADP [cytosol] + H+ [cytosol] + Phosphate [cytosol] + L-Proline [cytosol]
   Genes: WP_019146277.1 and WP_019146279.1 and WP_038951866.1 and WP_049798397.1

51. Putrescine transport via ABC system, EC 3.6.3.31
   ATP [cytosol] + H2O [cytosol] + Putrescine [extracellular space] -> ADP [cytosol] + H+ [cytosol] + Phosphate [cytosol] + Putrescine [cytosol]
   Genes: WP_019145197.1 and WP_019145198.1 and WP_019145199.1 and WP_019145200.1

52. Agmatine/putrescine antiporter (periplasm)
   Putrescine [cytosol] + Agmatine [periplasm] <-> Agmatine [cytosol] + Putrescine [periplasm]

53. D-ribose transport via ABC system, EC 3.6.3.17
   ATP [cytosol] + H2O [cytosol] + D-Ribose [extracellular space] -> ADP [cytosol] + H+ [cytosol] + Phosphate [cytosol] + D-Ribose [cytosol]
   Genes: (WP_019146064.1 and WP_019146065.1 and WP_081591995.1) or (WP_019144476.1 and WP_019144477.1 and WP_019144478.1 and WP_019144479.1)

54. L-rhamnose transport (ATP-dependent)
   ATP [cytosol] + H2O [cytosol] + L-Rhamnose [extracellular space] -> ADP [cytosol] + H+ [cytosol] + Phosphate [cytosol] + L-Rhamnose [cytosol]

55. Salicin transport via PEP:Pyr PTS
   Phosphoenolpyruvate [cytosol] + Salicin [extracellular space] -> Pyruvate [cytosol] + Salicin 6-phosphate [cytosol]

56. L-serine transport via ABC system (periplasm)
   ATP [cytosol] + H2O [cytosol] + L-Serine [periplasm] -> ADP [cytosol] + H+ [cytosol] + Phosphate [cytosol] + L-Serine [cytosol]
   Genes: WP_019145500.1 and WP_019145501.1 and WP_019145502.1 and WP_019145503.1 and WP_019146445.1

57. SKMt2
   H+ [extracellular space] + Shikimate [extracellular space] <-> H+ [cytosol] + Shikimate [cytosol]
   Genes: WP_019144704.1

58. Sulfate transport in via proton symport
   H+ [extracellular space] + Sulfate [extracellular space] -> H+ [cytosol] + Sulfate [cytosol]
   Genes: WP_019144532.1 or WP_019145791.1

59. Spermidine transport via ABC system, EC 3.6.3.31
   ATP [cytosol] + H2O [cytosol] + Spermidine [extracellular space] -> ADP [cytosol] + H+ [cytosol] + Phosphate [cytosol] + Spermidine [cytosol]
   Genes: WP_019145197.1 and WP_019145198.1 and WP_019145199.1 and WP_019145200.1

60. Sulfate transport via ABC system, EC 3.6.3.25
   ATP [cytosol] + H2O [cytosol] + Sulfate [extracellular space] -> ADP [cytosol] + H+ [cytosol] + Phosphate [cytosol] + Sulfate [cytosol]
   Genes: WP_019146305.1 or (WP_019143523.1 and WP_019143524.1 and WP_019143525.1 and WP_019143526.1)

61. L threonine reversible transport via proton symport
   H+ [extracellular space] + L-Threonine [extracellular space] <-> H+ [cytosol] + L-Threonine [cytosol]
   Genes: WP_081591873.1

62. Trehalose  transport via ABC system
   ATP [cytosol] + H2O [cytosol] + Trehalose [extracellular space] -> ADP [cytosol] + H+ [cytosol] + Phosphate [cytosol] + Trehalose [cytosol]
   Genes: WP_019146064.1 and WP_019146065.1 and WP_081591995.1

63. Thiosulfate transport via ABC system, EC 3.6.3.25
   ATP [cytosol] + H2O [cytosol] + Thiosulfate [extracellular space] -> ADP [cytosol] + H+ [cytosol] + Phosphate [cytosol] + Thiosulfate [cytosol]
   Genes: WP_019146305.1 or (WP_019143523.1 and WP_019143524.1 and WP_019143525.1 and WP_019143526.1)

64. Uracil transport in via proton symport
   H+ [extracellular space] + Uracil [extracellular space] -> H+ [cytosol] + Uracil [cytosol]
   Genes: WP_019144256.1 or WP_019144638.1

65. Urate permease
   H+ [extracellular space] + Urate [extracellular space] <-> H+ [cytosol] + Urate [cytosol]

66. Copper transport via ABC system, EC 3.6.3.4
   ATP [cytosol] + H2O [cytosol] + Cu2+ [extracellular space] -> ADP [cytosol] + Cu2+ [cytosol] + H+ [cytosol] + Phosphate [cytosol]
   Genes: WP_019144001.1

67. Copper export via ATPase, EC 3.6.3.4
   ATP [cytosol] + Cu2+ [cytosol] + H2O [cytosol] -> ADP [cytosol] + H+ [cytosol] + Phosphate [cytosol] + Cu2+ [extracellular space]
   Genes: WP_019144001.1 or WP_019145766.1

68. Zinc transport out via antiport
   Zinc [cytosol] + H+ [extracellular space] + Potassium [extracellular space] -> H+ [cytosol] + Potassium [cytosol] + Zinc [extracellular space]
   Genes: WP_019144372.1

69. Zinc transport via ABC system, EC 3.6.3.5
   ATP [cytosol] + H2O [cytosol] + Zinc [extracellular space] -> ADP [cytosol] + H+ [cytosol] + Phosphate [cytosol] + Zinc [cytosol]
   Genes: (WP_019145321.1 and WP_038951709.1) or (WP_019145322.1 and WP_020692213.1 and WP_038951709.1)

Genes: WP_019144504.1, WP_019144739.1, WP_019145861.1, WP_019144372.1, WP_019146277.1, WP_019146279.1, WP_038951866.1, WP_049798397.1, WP_049798250.1, WP_019144001.1, WP_019145766.1, WP_081591997.1, WP_019144864.1, WP_019144693.1, WP_019146064.1, WP_019146065.1, WP_081591995.1, WP_019143846.1, WP_019143847.1, WP_019143848.1, WP_019144875.1, WP_019145427.1, WP_081591893.1, WP_019143974.1, WP_019144876.1, WP_019146050.1, WP_019144632.1, WP_081591865.1, WP_019144520.1, WP_019143966.1, WP_038951508.1, WP_049798177.1, WP_019145131.1, WP_020693503.1, WP_019144663.1, WP_019144664.1, WP_019144665.1, WP_038951657.1, WP_019145321.1, WP_038951709.1, WP_019143558.1, WP_019145844.1, WP_019144607.1, WP_019145197.1, WP_019145198.1, WP_019145199.1, WP_019145200.1, WP_019144476.1, WP_019144477.1, WP_019144478.1, WP_019144479.1, WP_019145500.1, WP_019145501.1, WP_019145502.1, WP_019145503.1, WP_019146445.1, WP_019144704.1, WP_019144532.1, WP_019145791.1, WP_019146305.1, WP_019143523.1, WP_019143524.1, WP_019143525.1, WP_019143526.1, WP_081591873.1, WP_019144256.1, WP_019144638.1, WP_019145322.1, WP_020692213.1

Subsystem: Transport